AGORA2 Acinetobacter baumannii BZICU 2: Fatty acid oxidation
Organism: Acinetobacter baumannii BZICU 2
8 reactions and 9 genes.

reaction | equation | compartment | EC | gene rule | PMID
acetyl-CoA C-acyltransferase (butanoyl-CoA) (r) | Acetyl-CoA + Butanoyl-CoA <-> 3-Oxohexanoyl-CoA + CoA | cytosol | 2.3.1.16 | (B312_RS0101375 or B312_RS0110045 or B312_RS0100460 or B312_RS0100505 or B312_RS0104170) or (B312_RS0111950 or B312_RS0110045 or B312_RS0100460 or B312_RS0101375 or B312_RS0100505 or B312_RS0104170) | -
acetyl-CoA C-acyltransferase (hexanoyl-CoA) (r) | Acetyl-CoA + Hexanoyl-CoA (n-C6:0CoA) <-> 3-Oxooctanoyl-CoA + CoA | cytosol | 2.3.1.16 | B312_RS0104170 or B312_RS0100505 or B312_RS0110045 or B312_RS0100460 or B312_RS0101375 | -
acetyl-CoA C-acyltransferase (octanoyl-CoA) (r) | Acetyl-CoA + Octanoyl-CoA (n-C8:0CoA) <-> 3-Oxodecanoyl-CoA + CoA | cytosol | 2.3.1.16 | B312_RS0104170 or B312_RS0100505 or B312_RS0100460 or B312_RS0110045 or B312_RS0101375 | -
acetyl-CoA C-acyltransferase (decanoyl-CoA) (r) | Acetyl-CoA + Decanoyl-CoA (n-C10:0CoA) <-> 3-Oxododecanoyl-CoA + CoA | cytosol | 2.3.1.16 | B312_RS0100505 or B312_RS0104170 or B312_RS0110045 or B312_RS0100460 or B312_RS0101375 | -
acetyl-CoA C-acyltransferase (dodecanoyl-CoA) (r) | Acetyl-CoA + Dodecanoyl-CoA (n-C12:0CoA) <-> 3-Oxotetradecanoyl-CoA + CoA | cytosol | 2.3.1.16 | B312_RS0100505 or B312_RS0104170 or B312_RS0101375 or B312_RS0110045 or B312_RS0100460 | -
acetyl-CoA C-acyltransferase (tetradecanoyl-CoA) (r) | Acetyl-CoA + Tetradecanoyl-CoA (n-C14:0CoA) <-> 3-oxopalmitoyl-CoA(4-) + CoA | cytosol | 2.3.1.16 | B312_RS0100460 or B312_RS0110045 or B312_RS0101375 or B312_RS0100505 or B312_RS0104170 | -
Acetyl Coenzyme A Acp Transacylase | acyl carrier protein + Acetyl-CoA <-> Acetyl-ACP + CoA | cytosol | 2.3.1.38 | B312_RS0105810 and unknown gene | -
Malonyl Coenzyme A-Acp Transacylase | acyl carrier protein + Malonyl-CoA <-> CoA + Malonyl-[acyl-carrier protein] | cytosol | 2.3.1.85 | B312_RS0118555 or B312_RS0111565 | -